Glycerophospholipid metabolism in an organism or community that the file does not name
Subsystem of SRR9220342.asm1 (Gibbons-Lab/2021_microbiome_course_data), a genome-scale metabolic model of an organism or community that the file does not name. It holds 162 reactions and 29 genes.
The model file names no subsystems; reactions are grouped by the subsystem or pathway that their identifiers have in BiGG, VMH, KEGG or MetaCyc, so a group may be only a fragment of its pathway.

reaction | equation | compartment | EC | gene rule | PMID
2AACLPGT161: 2 acyl acyl carrier protein glycerophospho glycerol acyltransferase  n C160 | 2-Acyl-sn-glycero-3-phosphoglycerol (n-C16:1) + Cis-hexadec-9-enoyl-[acyl-carrier protein] (n-C16:1) → Acyl carrier protein + Phosphatidylglycerol (dihexadec-9-enoyl, n-C16:1) | cytosol | - | k141_143_32 | -
2AACLPPEAT161: 2 acyl acyl carrier protein glycerophospho glycerol acyltransferase  n C160 | 2-Acyl-sn-glycero-3-phosphoethanolamine (n-C16:1) + Cis-hexadec-9-enoyl-[acyl-carrier protein] (n-C16:1) → Acyl carrier protein + Phosphatidylethanolamine (dihexadec-9enoyl, n-C16:1) | cytosol | - | k141_143_32 | -
2AGPEAT140: 2-acyl-glycerophospho-ethanolamine acyltransferase (n-C14:0) | 2-Acyl-sn-glycero-3-phosphoethanolamine (n-C14:0) + ATP + Tetradecanoate (n-C14:0) → AMP + Phosphatidylethanolamine (ditetradecanoyl, n-C14:0) + Diphosphate | cytosol | - | k141_143_31 | -
2AGPEAT160: 2-acyl-glycerophospho-ethanolamine acyltransferase (n-C16:0) | 2-Acyl-sn-glycero-3-phosphoethanolamine (n-C16:0) + ATP + Hexadecanoate (n-C16:0) → AMP + Phosphatidylethanolamine (dihexadecanoyl, n-C16:0) + Diphosphate | cytosol | 2.3.1.40 | k141_143_31 | -
2AGPEAT180: 2-acyl-glycerophospho-ethanolamine acyltransferase (n-C18:0) | 2-Acyl-sn-glycero-3-phosphoethanolamine (n-C18:0) + ATP + Octadecanoate (n-C18:0) → AMP + Phosphatidylethanolamine (dioctadecanoyl, n-C18:0) + Diphosphate | cytosol | 2.3.1.40 | k141_143_31 | -
2AGPEAT181: 2-acyl-glycerophospho-ethanolamine acyltransferase (n-C18:1) | 2-Acyl-sn-glycero-3-phosphoethanolamine (n-C18:1) + ATP + Octadecenoate (n-C18:1) → AMP + Phosphatidylethanolamine (dioctadec-11-enoyl, n-C18:1) + Diphosphate | cytosol | - | k141_143_31 | -
2AGPGAT140: 2-acyl-glycerophospho-glycerol acyltransferase (n-C14:0) | 2-Acyl-sn-glycero-3-phosphoglycerol (n-C14:0) + ATP + Tetradecanoate (n-C14:0) → AMP + Phosphatidylglycerol (ditetradecanoyl, n-C14:0) + Diphosphate | cytosol | - | k141_143_31 | -
2AGPGAT160: 2-acyl-glycerophospho-glycerol acyltransferase (n-C16:0) | 2-Acyl-sn-glycero-3-phosphoglycerol (n-C16:0) + ATP + Hexadecanoate (n-C16:0) → AMP + Phosphatidylglycerol (dihexadecanoyl, n-C16:0) + Diphosphate | cytosol | - | k141_143_31 | -
2AGPGAT180: 2-acyl-glycerophospho-glycerol acyltransferase (n-C18:0) | 2-Acyl-sn-glycero-3-phosphoglycerol (n-C18:0) + ATP + Octadecanoate (n-C18:0) → AMP + Phosphatidylglycerol (dioctadecanoyl, n-C18:0) + Diphosphate | cytosol | - | k141_143_31 | -
2AGPGAT181: 2-acyl-glycerophospho-glycerol acyltransferase (n-C18:1) | 2-Acyl-sn-glycero-3-phosphoglycerol (n-C18:1) + ATP + Octadecenoate (n-C18:1) → AMP + Phosphatidylglycerol (dioctadec-11-enoyl, n-C18:1) + Diphosphate | cytosol | - | k141_143_31 | -
ACPPAT120: Acyl-(acyl carrier protein):phosphate acyltransferase (C12:0) | Dodecanoyl-ACP (n-C12:0ACP) + H+ + Phosphate → Acyl carrier protein + Dodecanoly-phosphate (n-C12:0) | cytosol | - | k141_207_71 or (k141_207_67 and k141_207_71) | -
APG3PAT120: Acyl-phosphate:glycerol-3-phosphate acyltransferase (C12:0) | Dodecanoly-phosphate (n-C12:0) + Glycerol 3-phosphate → 1-dodecanoyl-sn-glycerol 3-phosphate + H+ + Phosphate | cytosol | - | k141_33_9 | -
AGPAT120: 1-tetradecanoyl-sn-glycerol 3-phosphate O-acyltransferase (n-C12:0) | 1-dodecanoyl-sn-glycerol 3-phosphate + Dodecanoyl-ACP (n-C12:0ACP) → Acyl carrier protein + 1,2-didodecanoyl-sn-glycerol 3-phosphate | cytosol | 2.3.1.51 | k141_33_50 | -
DASYN120: CDP-diacylglycerol synthetase (n-C12:0) | CTP + H+ + 1,2-didodecanoyl-sn-glycerol 3-phosphate → CDP-1,2-didodecanoylglycerol + Diphosphate | cytosol | 2.7.7.41 | k141_206_40 or k141_32_6 | -
CDAPPA120: CDP-Diacylglycerol pyrophostatase (n-C12:0) | CDP-1,2-didodecanoylglycerol + H2O → CMP + 2 H+ + 1,2-didodecanoyl-sn-glycerol 3-phosphate | cytosol | 3.6.1.26 | k141_148_50 | -
PAPA120: Phosphatidate phosphatase (n-C12:0) | H2O + 1,2-didodecanoyl-sn-glycerol 3-phosphate → 1,2-Diacyl-sn-glycerol (didodecanoyl, n-C12:0) + Phosphate | cytosol | - | k141_31_29 | -
DAGK120: Diacylglycerol kinase (n-C12:0) | 1,2-Diacyl-sn-glycerol (didodecanoyl, n-C12:0) + ATP → ADP + H+ + 1,2-didodecanoyl-sn-glycerol 3-phosphate | cytosol | - | k141_84_19 | -
PGSA120: Phosphatidylglycerol synthase (n-C12:0) | CDP-1,2-didodecanoylglycerol + Glycerol 3-phosphate → CMP + H+ + Phosphatidylglycerophosphate (didodecanoyl, n-C12:0) | cytosol | 2.7.8.5 | k141_187_57 | -
PGPP120: Phosphatidylglycerol phosphate phosphatase (n-C14:0) | H2O + Phosphatidylglycerophosphate (didodecanoyl, n-C12:0) → Phosphatidylglycerol (didodecanoyl, n-C12:0) + Phosphate | cytosol | 3.1.3.27 | k141_31_29 or k141_34_77 | -
PSSA120: Phosphatidylserine syntase (n-C12:0) | CDP-1,2-didodecanoylglycerol + L-Serine → CMP + H+ + Phosphatidylserine (didodecanoyl, n-C12:0) | cytosol | 2.7.8.8 | k141_41_3 | -
PSD120: Phosphatidylserine decarboxylase (n-C12:0) | H+ + Phosphatidylserine (didodecanoyl, n-C12:0) → CO2 + Phosphatidylethanolamine (didodecanoyl, n-C12:0) | cytosol | 4.1.1.65 | k141_52_27 | -
APH120: Acylphosphatase (C12:0) | Dodecanoly-phosphate (n-C12:0) + H2O → Dodecanoate (n-C12:0) + 2 H+ + Phosphate | cytosol | - | k141_110_30 | -
2AGPEAT120: 2-acyl-glycerophospho-ethanolamine acyltransferase (n-C12:0) | 2-Acyl-sn-glycero-3-phosphoethanolamine (n-C12:0) + ATP + Dodecanoate (n-C12:0) → AMP + Phosphatidylethanolamine (didodecanoyl, n-C12:0) + Diphosphate | cytosol | - | k141_143_31 | -
2AGPGAT120: 2-acyl-glycerophospho-glycerol acyltransferase (n-C12:0) | 2-Acyl-sn-glycero-3-phosphoglycerol (n-C12:0) + ATP + Dodecanoate (n-C12:0) → AMP + Phosphatidylglycerol (didodecanoyl, n-C12:0) + Diphosphate | cytosol | - | k141_143_31 | -
ACPPAT141: Acyl-(acyl carrier protein):phosphate acyltransferase (C14:1) | H+ + Phosphate + Cis-tetradec-7-enoyl-[acyl-carrier protein] (n-C14:1) → Acyl carrier protein + Tetradecanoyl-phosphate (n-C14:1) | cytosol | - | k141_207_71 or (k141_207_67 and k141_207_71) | -
APG3PAT141: Acyl-phosphate:glycerol-3-phosphate acyltransferase (C14:1) | Glycerol 3-phosphate + Tetradecanoyl-phosphate (n-C14:1) → 1-tetradec-7-enoyl-sn-glycerol 3-phosphate + H+ + Phosphate | cytosol | - | k141_33_9 | -
AGPAT141: 1-tetradec-7-enoyl-sn-glycerol 3-phosphate O-acyltransferase (n-C14:1) | 1-tetradec-7-enoyl-sn-glycerol 3-phosphate + Cis-tetradec-7-enoyl-[acyl-carrier protein] (n-C14:1) → Acyl carrier protein + 1,2-ditetradec-7-enoyl-sn-glycerol 3-phosphate | cytosol | 2.3.1.51 | k141_33_50 | -
DASYN141: CDP-diacylglycerol synthetase (n-C14:1) | CTP + H+ + 1,2-ditetradec-7-enoyl-sn-glycerol 3-phosphate → CDP-1,2-ditetradec-7-enoylglycerol + Diphosphate | cytosol | 2.7.7.41 | k141_206_40 or k141_32_6 | -
CDAPPA141: CDP-Diacylglycerol pyrophostatase (n-C14:1) | CDP-1,2-ditetradec-7-enoylglycerol + H2O → CMP + 2 H+ + 1,2-ditetradec-7-enoyl-sn-glycerol 3-phosphate | cytosol | 3.6.1.26 | k141_148_50 | -
PAPA141: Phosphatidate phosphatase (n-C14:1) | H2O + 1,2-ditetradec-7-enoyl-sn-glycerol 3-phosphate → 1,2-Diacyl-sn-glycerol (ditetradec-7-enoyl, n-C14:1) + Phosphate | cytosol | - | k141_31_29 | -
DAGK141: Diacylglycerol kinase (n-C14:1) | 1,2-Diacyl-sn-glycerol (ditetradec-7-enoyl, n-C14:1) + ATP → ADP + H+ + 1,2-ditetradec-7-enoyl-sn-glycerol 3-phosphate | cytosol | - | k141_84_19 | -
PGSA141: Phosphatidylglycerol synthase (n-C14:1) | CDP-1,2-ditetradec-7-enoylglycerol + Glycerol 3-phosphate → CMP + H+ + Phosphatidylglycerophosphate (ditetradec-7-enoyl, n-C14:1) | cytosol | - | k141_187_57 | -
PGPP141: Phosphatidylglycerol phosphate phosphatase (n-C14:1) | H2O + Phosphatidylglycerophosphate (ditetradec-7-enoyl, n-C14:1) → Phosphatidylglycerol (ditetradec-7-enoyl, n-C14:1) + Phosphate | cytosol | - | k141_31_29 or k141_34_77 | -
PSSA141: Phosphatidylserine syntase (n-C14:1) | CDP-1,2-ditetradec-7-enoylglycerol + L-Serine → CMP + H+ + Phosphatidylserine (ditetradec-7-enoyl, n-C14:1) | cytosol | - | k141_41_3 | -
PSD141: Phosphatidylserine decarboxylase (n-C14:1) | H+ + Phosphatidylserine (ditetradec-7-enoyl, n-C14:1) → CO2 + Phosphatidylethanolamine (ditetradec-7-enoyl, n-C14:1) | cytosol | - | k141_52_27 | -
APH141: Acylphosphatase (C14:1) | H2O + Tetradecanoyl-phosphate (n-C14:1) → 2 H+ + Phosphate + Tetradecenoate (n-C14:1) | cytosol | - | k141_110_30 | -
2AGPEAT141: 2-acyl-glycerophospho-ethanolamine acyltransferase (n-C14:1) | 2-Acyl-sn-glycero-3-phosphoethanolamine (n-C14:1) + ATP + Tetradecenoate (n-C14:1) → AMP + Phosphatidylethanolamine (ditetradec-7-enoyl, n-C14:1) + Diphosphate | cytosol | - | k141_143_31 | -
2AGPGAT141: 2-acyl-glycerophospho-glycerol acyltransferase (n-C14:1) | 2-Acyl-sn-glycero-3-phosphoglycerol (n-C14:1) + ATP + Tetradecenoate (n-C14:1) → AMP + Phosphatidylglycerol (ditetradec-7-enoyl, n-C14:1) + Diphosphate | cytosol | - | k141_143_31 | -
ACPPAT161: Acyl-(acyl carrier protein):phosphate acyltransferase (C16:1) | H+ + Cis-hexadec-9-enoyl-[acyl-carrier protein] (n-C16:1) + Phosphate → Acyl carrier protein + Hexadecanoyl-phosphate (n-C16:1) | cytosol | - | k141_207_71 or (k141_207_67 and k141_207_71) | -
APG3PAT161: Acyl-phosphate:glycerol-3-phosphate acyltransferase (C16:1) | Glycerol 3-phosphate + Hexadecanoyl-phosphate (n-C16:1) → 1-hexadec-9-enoyl-sn-glycerol 3-phosphate + H+ + Phosphate | cytosol | - | k141_33_9 | -
AGPAT161: 1-hexadec-7-enoyl-sn-glycerol 3-phosphate O-acyltransferase (n-C16:1) | 1-hexadec-9-enoyl-sn-glycerol 3-phosphate + Cis-hexadec-9-enoyl-[acyl-carrier protein] (n-C16:1) → Acyl carrier protein + 1,2-dihexadec-9-enoyl-sn-glycerol 3-phosphate | cytosol | 2.3.1.51 | k141_33_50 | -
DASYN161: CDP-diacylglycerol synthetase (n-C16:1) | CTP + H+ + 1,2-dihexadec-9-enoyl-sn-glycerol 3-phosphate → CDP-1,2-dihexadec-9-enoylglycerol + Diphosphate | cytosol | 2.7.7.41 | k141_206_40 or k141_32_6 | -
CDAPPA161: CDP-Diacylglycerol pyrophostatase (n-C16:1) | CDP-1,2-dihexadec-9-enoylglycerol + H2O → CMP + 2 H+ + 1,2-dihexadec-9-enoyl-sn-glycerol 3-phosphate | cytosol | 3.6.1.26 | k141_148_50 | -
PAPA161: Phosphatidate phosphatase (n-C16:1) | H2O + 1,2-dihexadec-9-enoyl-sn-glycerol 3-phosphate → 1,2-Diacyl-sn-glycerol (dihexadec-9-enoyl, n-C16:1) + Phosphate | cytosol | - | k141_31_29 | -
DAGK161: Diacylglycerol kinase (n-C16:1) | 1,2-Diacyl-sn-glycerol (dihexadec-9-enoyl, n-C16:1) + ATP → ADP + H+ + 1,2-dihexadec-9-enoyl-sn-glycerol 3-phosphate | cytosol | - | k141_84_19 | -
PGSA161: Phosphatidylglycerol synthase (n-C16:1) | CDP-1,2-dihexadec-9-enoylglycerol + Glycerol 3-phosphate → CMP + H+ + Phosphatidylglycerophosphate (dihexadec-9-enoyl, n-C16:1) | cytosol | 2.7.8.5 | k141_187_57 | -
PGPP161: Phosphatidylglycerol phosphate phosphatase (n-C16:1) | H2O + Phosphatidylglycerophosphate (dihexadec-9-enoyl, n-C16:1) → Phosphatidylglycerol (dihexadec-9-enoyl, n-C16:1) + Phosphate | cytosol | 3.1.3.27 | k141_31_29 or k141_34_77 | -
PSSA161: Phosphatidylserine syntase (n-C16:1) | CDP-1,2-dihexadec-9-enoylglycerol + L-Serine → CMP + H+ + Phosphatidylserine (dihexadec-9-enoyl, n-C16:1) | cytosol | 2.7.8.8 | k141_41_3 | -
PSD161: Phosphatidylserine decarboxylase (n-C16:1) | H+ + Phosphatidylserine (dihexadec-9-enoyl, n-C16:1) → CO2 + Phosphatidylethanolamine (dihexadec-9enoyl, n-C16:1) | cytosol | 4.1.1.65 | k141_52_27 | -
APH161: Acylphosphatase (C16:1) | H2O + Hexadecanoyl-phosphate (n-C16:1) → 2 H+ + Hexadecenoate (n-C16:1) + Phosphate | cytosol | - | k141_110_30 | -
2AGPEAT161: 2-acyl-glycerophospho-ethanolamine acyltransferase (n-C16:1) | 2-Acyl-sn-glycero-3-phosphoethanolamine (n-C16:1) + ATP + Hexadecenoate (n-C16:1) → AMP + Phosphatidylethanolamine (dihexadec-9enoyl, n-C16:1) + Diphosphate | cytosol | - | k141_143_31 | -
2AGPGAT161: 2-acyl-glycerophospho-glycerol acyltransferase (n-C16:1) | 2-Acyl-sn-glycero-3-phosphoglycerol (n-C16:1) + ATP + Hexadecenoate (n-C16:1) → AMP + Phosphatidylglycerol (dihexadec-9-enoyl, n-C16:1) + Diphosphate | cytosol | - | k141_143_31 | -
ALR4x: Aldose reductase (acetol) | Acetol cytosol + H+ + Nicotinamide adenine dinucleotide - reduced → (R)-Propane-1,2-diol + Nicotinamide adenine dinucleotide | cytosol | - | k141_148_84 | -
GPDDA1: Glycerophosphodiester phosphodiesterase (Glycerophosphocholine) | Sn-Glycero-3-phosphocholine + H2O → Choline + Glycerol 3-phosphate + H+ | cytosol | 3.1.4.2, 3.1.4.46 | k141_124_110 or k141_243_11 | -
G3PAT120: Glycerol-3-phosphate acyltransferase (C12:0) | Dodecanoyl-ACP (n-C12:0ACP) + Glycerol 3-phosphate → 1-dodecanoyl-sn-glycerol 3-phosphate + Acyl carrier protein | cytosol | 2.3.1.15 | k141_207_71 or k141_84_18 or (k141_207_67 and k141_84_18) | -
G3PAT141: Glycerol-3-phosphate acyltransferase (C14:1) | Glycerol 3-phosphate + Cis-tetradec-7-enoyl-[acyl-carrier protein] (n-C14:1) → 1-tetradec-7-enoyl-sn-glycerol 3-phosphate + Acyl carrier protein | cytosol | 2.3.1.15 | k141_84_18 or (k141_207_67 and k141_84_18) | -
G3PAT161: Glycerol-3-phosphate acyltransferase (C16:1) | Glycerol 3-phosphate + Cis-hexadec-9-enoyl-[acyl-carrier protein] (n-C16:1) → 1-hexadec-9-enoyl-sn-glycerol 3-phosphate + Acyl carrier protein | cytosol | 2.3.1.15 | k141_207_71 or k141_84_18 or (k141_207_67 and k141_84_18) | -
G3PD1ir: Glycerol 3 phosphate dehydrogenase  NAD | Dihydroxyacetone phosphate + H+ + Nicotinamide adenine dinucleotide - reduced ⇌ Glycerol 3-phosphate + Nicotinamide adenine dinucleotide | cytosol | 1.1.1.8, 1.1.1.94 | k141_117_76 | -
G3PD4: Glycerol 3 phosphate dehydrogenase  menaquinone 7 | Glycerol 3-phosphate + Menaquinone 7 → Dihydroxyacetone phosphate + Menaquinol 7 | cytosol | - | k141_124_85 | -
PGSA140: Phosphatidylglycerol synthase (n-C14:0) | CDP-1,2-ditetradecanoylglycerol + Glycerol 3-phosphate → CMP + H+ + Phosphatidylglycerophosphate (ditetradecanoyl, n-C14:0) | cytosol | - | k141_187_57 | -
PGPP140: Phosphatidylglycerol phosphate phosphatase (n-C14:0) | H2O + Phosphatidylglycerophosphate (ditetradecanoyl, n-C14:0) → Phosphatidylglycerol (ditetradecanoyl, n-C14:0) + Phosphate | cytosol | - | k141_31_29 or k141_34_77 | -
PGSA160: Phosphatidylglycerol synthase (n-C16:0) | CDP-1,2-dihexadecanoylglycerol + Glycerol 3-phosphate → CMP + H+ + Phosphatidylglycerophosphate (dihexadecanoyl, n-C16:0) | cytosol | 2.7.8.5 | k141_187_57 | -
PGPP160: Phosphatidylglycerol phosphate phosphatase (n-C16:0) | H2O + Phosphatidylglycerophosphate (dihexadecanoyl, n-C16:0) → Phosphatidylglycerol (dihexadecanoyl, n-C16:0) + Phosphate | cytosol | 3.1.3.27 | k141_31_29 or k141_34_77 | -
PGSA180: Phosphatidylglycerol synthase (n-C18:0) | CDP-1,2-dioctadecanoylglycerol + Glycerol 3-phosphate → CMP + H+ + Phosphatidylglycerophosphate (dioctadecanoyl, n-C18:0) | cytosol | 2.7.8.5 | k141_187_57 | -
PGPP180: Phosphatidylglycerol phosphate phosphatase (n-C18:0) | H2O + Phosphatidylglycerophosphate (dioctadecanoyl, n-C18:0) → Phosphatidylglycerol (dioctadecanoyl, n-C18:0) + Phosphate | cytosol | 3.1.3.27 | k141_31_29 or k141_34_77 | -
PGSA181: Phosphatidylglycerol synthase (n-C18:1) | CDP-1,2-dioctadec-11-enoylglycerol + Glycerol 3-phosphate → CMP + H+ + Phosphatidylglycerophosphate (dioctadec-11-enoyl, n-C18:1) | cytosol | 2.7.8.5 | k141_187_57 | -
PGPP181: Phosphatidylglycerol phosphate phosphatase (n-C18:1) | H2O + Phosphatidylglycerophosphate (dioctadec-11-enoyl, n-C18:1) → Phosphatidylglycerol (dioctadec-11-enoyl, n-C18:1) + Phosphate | cytosol | 3.1.3.27 | k141_31_29 or k141_34_77 | -
GPDDA1pp: Glycerophosphodiester phosphodiesterase (Glycerophosphocholine) | Sn-Glycero-3-phosphocholine + H2O → Choline + Glycerol 3-phosphate + H+ | periplasm | 3.1.4.2, 3.1.4.46 | k141_243_11 | -
GPDDA3: Glycerophosphodiester phosphodiesterase (Glycerophosphoserine) | Glycerophosphoserine + H2O → Glycerol 3-phosphate + H+ + L-Serine | cytosol | 3.1.4.46 | k141_124_110 or k141_243_11 | -
GPDDA3pp: Glycerophosphodiester phosphodiesterase (Glycerophosphoserine) | Glycerophosphoserine + H2O → Glycerol 3-phosphate + H+ + L-Serine | periplasm | 3.1.4.46 | k141_243_11 | -
GPDDA5: Glycerophosphodiester phosphodiesterase (Glycerophosphoinositol) | Sn-Glycero-3-phospho-1-inositol + H2O → Glycerol 3-phosphate + H+ + Myo-Inositol | cytosol | 3.1.4.44 | k141_124_110 or k141_243_11 | -
GPDDA5pp: Glycerophosphodiester phosphodiesterase (Glycerophosphoinositol) | Sn-Glycero-3-phospho-1-inositol + H2O → Glycerol 3-phosphate + H+ + Myo-Inositol | periplasm | 3.1.4.44 | k141_243_11 | -
LPLIPAL2A120: Lysophospholipase L2 (2-acylglycerophosphotidate, n-C12:0) | 2-dodecanoyl-sn-glycerol 3-phosphate + H2O → Dodecanoate (n-C12:0) + Glycerol 3-phosphate + 2 H+ | cytosol | 3.1.1.5 | k141_195_63 | -
LPLIPAL2A141: Lysophospholipase L2 (2-acylglycerophosphotidate, n-C14:1) | 2-tetradec-7-enoyl-sn-glycerol 3-phosphate + H2O → Glycerol 3-phosphate + 2 H+ + Tetradecenoate (n-C14:1) | cytosol | 3.1.1.5 | k141_195_63 | -
LPLIPAL2A161: Lysophospholipase L2 (2-acylglycerophosphotidate, n-C16:1) | 2-hexadec-9-enoyl-sn-glycerol 3-phosphate + H2O → Glycerol 3-phosphate + 2 H+ + Hexadecenoate (n-C16:1) | cytosol | - | k141_195_63 | -
LPLIPAL2E120: Lysophospholipase L2 (2-acylglycerophosphoethanolamine, n-C12:0) | 2-Acyl-sn-glycero-3-phosphoethanolamine (n-C12:0) + H2O → Dodecanoate (n-C12:0) + Sn-Glycero-3-phosphoethanolamine + H+ | cytosol | - | k141_195_63 | -
GPDDA2: Glycerophosphodiester phosphodiesterase (Glycerophosphoethanolamine) | Sn-Glycero-3-phosphoethanolamine + H2O → Ethanolamine + Glycerol 3-phosphate + H+ | cytosol | 3.1.4.2, 3.1.4.46 | k141_124_110 or k141_243_11 | -
LPLIPAL2E141: Lysophospholipase L2 (2-acylglycerophosphoethanolamine, n-C14:1) | 2-Acyl-sn-glycero-3-phosphoethanolamine (n-C14:1) + H2O → Sn-Glycero-3-phosphoethanolamine + H+ + Tetradecenoate (n-C14:1) | cytosol | - | k141_195_63 | -
LPLIPAL2E161: Lysophospholipase L2 (2-acylglycerophosphoethanolamine, n-C16:1) | 2-Acyl-sn-glycero-3-phosphoethanolamine (n-C16:1) + H2O → Sn-Glycero-3-phosphoethanolamine + H+ + Hexadecenoate (n-C16:1) | cytosol | - | k141_195_63 | -
LPLIPAL2G120: Lysophospholipase L2 (2-acylglycerophosphoglycerol, n-C12:0) | 2-Acyl-sn-glycero-3-phosphoglycerol (n-C12:0) + H2O → Dodecanoate (n-C12:0) + Glycerophosphoglycerol + H+ | cytosol | - | k141_195_63 | -
GPDDA4: Glycerophosphodiester phosphodiesterase (Glycerophosphoglycerol) | Glycerophosphoglycerol + H2O → Glycerol 3-phosphate + Glycerol + H+ | cytosol | 3.1.4.46 | k141_124_110 or k141_243_11 | -
LPLIPAL2G141: Lysophospholipase L2 (2-acylglycerophosphoglycerol, n-C14:1) | 2-Acyl-sn-glycero-3-phosphoglycerol (n-C14:1) + H2O → Glycerophosphoglycerol + H+ + Tetradecenoate (n-C14:1) | cytosol | - | k141_195_63 | -
LPLIPAL2G161: Lysophospholipase L2 (2-acylglycerophosphoglycerol, n-C16:1) | 2-Acyl-sn-glycero-3-phosphoglycerol (n-C16:1) + H2O → Glycerophosphoglycerol + H+ + Hexadecenoate (n-C16:1) | cytosol | - | k141_195_63 | -
PGPP120pp: Phosphatidylglycerol phosphate phosphatase (periplasm, n-C14:0) | H2O + Phosphatidylglycerophosphate (didodecanoyl, n-C12:0) → Phosphatidylglycerol (didodecanoyl, n-C12:0) + Phosphate | periplasm | 3.1.3.27 | k141_31_29 or k141_34_77 | -
CLPNS120pp: Cardiolipin synthase (periplasmic, n-C12:0) | 2 Phosphatidylglycerol (didodecanoyl, n-C12:0) ⇌ Cardiolipin (tetradodecanoyl, n-C12:0) + Glycerol | periplasm | - | k141_153_11 or k141_207_115 or k141_236_17 | -
CLPNH120pp: Cardiolipin hydrolase (periplasm, n-C12:0) | Cardiolipin (tetradodecanoyl, n-C12:0) + H2O → H+ + 1,2-didodecanoyl-sn-glycerol 3-phosphate + Phosphatidylglycerol (didodecanoyl, n-C12:0) | periplasm | - | - | -
PLIPA1A120pp: Phospholipase A1 (phosphatidate, n-C12:0) (periplasm) | H2O + 1,2-didodecanoyl-sn-glycerol 3-phosphate → 2-dodecanoyl-sn-glycerol 3-phosphate + Dodecanoate (n-C12:0) | periplasm | 3.1.1.32 | k141_195_59 | -
PLIPA2A120pp: Phospholipase A2 (phosphatidate, n-C12:0) (periplasm) | H2O + 1,2-didodecanoyl-sn-glycerol 3-phosphate → 1-dodecanoyl-sn-glycerol 3-phosphate + Dodecanoate (n-C12:0) + H+ | periplasm | 3.1.1.4 | k141_195_59 | -
LPLIPAL1A120pp: Lysophospholipase L1 (2-acylglycerophosphotidate, n-C12:0) (periplasm) | 1-dodecanoyl-sn-glycerol 3-phosphate + H2O → Dodecanoate (n-C12:0) + Glycerol 3-phosphate + H+ | periplasm | 3.1.1.5 | k141_55_11 | -
PLIPA1G120pp: Phospholipase A1 (phosphatidylglycerol, n-C12:0) (periplasm) | H2O + Phosphatidylglycerol (didodecanoyl, n-C12:0) → 2-Acyl-sn-glycero-3-phosphoglycerol (n-C12:0) + Dodecanoate (n-C12:0) + H+ | periplasm | - | k141_195_59 | -
PLIPA2G120pp: Phospholipase A2 (phosphatidylglycerol, n-C12:0) (periplasm) | H2O + Phosphatidylglycerol (didodecanoyl, n-C12:0) → 1-Acyl-sn-glycero-3-phosphoglycerol (n-C12:0) + Dodecanoate (n-C12:0) + H+ | periplasm | - | k141_195_59 | -
LPLIPAL1G120pp: Lysophospholipase L1 (2-acylglycerophosphoglycerol, n-C12:0) (periplasm) | 1-Acyl-sn-glycero-3-phosphoglycerol (n-C12:0) + H2O → Dodecanoate (n-C12:0) + Glycerophosphoglycerol + H+ | periplasm | - | k141_55_11 | -
GPDDA4pp: Glycerophosphodiester phosphodiesterase (Glycerophosphoglycerol) | Glycerophosphoglycerol + H2O → Glycerol 3-phosphate + Glycerol + H+ | periplasm | 3.1.4.46 | k141_243_11 | -
CLPNS140pp: Cardiolipin synthase (periplasmic, n-C14:0) | 2 Phosphatidylglycerol (ditetradecanoyl, n-C14:0) ⇌ Cardiolipin (tetratetradecanoyl, n-C14:0) + Glycerol | periplasm | - | k141_153_11 or k141_207_115 or k141_236_17 | -
CLPNH140pp: Cardiolipin hydrolase (periplasm, n-C14:0) | Cardiolipin (tetratetradecanoyl, n-C14:0) + H2O → H+ + 1,2-ditetradecanoyl-sn-glycerol 3-phosphate + Phosphatidylglycerol (ditetradecanoyl, n-C14:0) | periplasm | - | - | -
PAPA140pp: Phosphatidate phosphatase (periplasmic, n-C14:0) | H2O + 1,2-ditetradecanoyl-sn-glycerol 3-phosphate → 1,2-Diacyl-sn-glycerol (ditetradecanoyl, n-C14:0) + Phosphate | periplasm | - | k141_31_29 | -
PLIPA1G140pp: Phospholipase A1 (phosphatidylglycerol, n-C14:0) (periplasm) | H2O + Phosphatidylglycerol (ditetradecanoyl, n-C14:0) → 2-Acyl-sn-glycero-3-phosphoglycerol (n-C14:0) + H+ + Tetradecanoate (n-C14:0) | periplasm | - | k141_195_59 | -
CLPNS141pp: Cardiolipin synthase (periplasmic, n-C14:1) | 2 Phosphatidylglycerol (ditetradec-7-enoyl, n-C14:1) ⇌ Cardiolipin (tetratetradec-7-enoyl, n-C14:1) + Glycerol | periplasm | - | k141_153_11 or k141_207_115 or k141_236_17 | -
CLPNH141pp: Cardiolipin hydrolase (periplasm, n-C14:1) | Cardiolipin (tetratetradec-7-enoyl, n-C14:1) + H2O → H+ + 1,2-ditetradec-7-enoyl-sn-glycerol 3-phosphate + Phosphatidylglycerol (ditetradec-7-enoyl, n-C14:1) | periplasm | - | - | -
PLIPA1A141pp: Phospholipase A1 (phosphatidate, n-C14:1) (periplasm) | H2O + 1,2-ditetradec-7-enoyl-sn-glycerol 3-phosphate → 2-tetradec-7-enoyl-sn-glycerol 3-phosphate + Tetradecenoate (n-C14:1) | periplasm | 3.1.1.32 | k141_195_59 | -
PLIPA2A141pp: Phospholipase A2 (phosphatidate, n-C14:1) (periplasm) | H2O + 1,2-ditetradec-7-enoyl-sn-glycerol 3-phosphate → 1-tetradec-7-enoyl-sn-glycerol 3-phosphate + H+ + Tetradecenoate (n-C14:1) | periplasm | 3.1.1.4 | k141_195_59 | -
LPLIPAL1A141pp: Lysophospholipase L1 (2-acylglycerophosphotidate, n-C14:1) (periplasm) | 1-tetradec-7-enoyl-sn-glycerol 3-phosphate + H2O → Glycerol 3-phosphate + H+ + Tetradecenoate (n-C14:1) | periplasm | 3.1.1.5 | k141_55_11 | -
PLIPA1G141pp: Phospholipase A1 (phosphatidylglycerol, n-C14:1) (periplasm) | H2O + Phosphatidylglycerol (ditetradec-7-enoyl, n-C14:1) → 2-Acyl-sn-glycero-3-phosphoglycerol (n-C14:1) + H+ + Tetradecenoate (n-C14:1) | periplasm | - | k141_195_59 | -
PLIPA2G141pp: Phospholipase A2 (phosphatidylglycerol, n-C14:1) (periplasm) | H2O + Phosphatidylglycerol (ditetradec-7-enoyl, n-C14:1) → 1-Acyl-sn-glycero-3-phosphoglycerol (n-C14:1) + H+ + Tetradecenoate (n-C14:1) | periplasm | - | k141_195_59 | -
LPLIPAL1G141pp: Lysophospholipase L1 (2-acylglycerophosphoglycerol, n-C14:1) (periplasm) | 1-Acyl-sn-glycero-3-phosphoglycerol (n-C14:1) + H2O → Glycerophosphoglycerol + H+ + Tetradecenoate (n-C14:1) | periplasm | - | k141_55_11 | -
CLPNS160pp: Cardiolipin synthase (periplasmic, n-C16:0) | 2 Phosphatidylglycerol (dihexadecanoyl, n-C16:0) ⇌ Cardiolipin (tetrahexadecanoyl, n-C16:0) + Glycerol | periplasm | - | k141_153_11 or k141_207_115 or k141_236_17 | -
CLPNH160pp: Cardiolipin hydrolase (periplasm, n-C16:0) | Cardiolipin (tetrahexadecanoyl, n-C16:0) + H2O → H+ + 1,2-dihexadecanoyl-sn-glycerol 3-phosphate + Phosphatidylglycerol (dihexadecanoyl, n-C16:0) | periplasm | - | - | -
PAPA160pp: Phosphatidate phosphatase (periplasmic, n-C16:0) | H2O + 1,2-dihexadecanoyl-sn-glycerol 3-phosphate → 1,2-Diacyl-sn-glycerol (dihexadecanoyl, n-C16:0) + Phosphate | periplasm | 3.1.3.4 | k141_31_29 | -
PLIPA1G160pp: Phospholipase A1 (phosphatidylglycerol, n-C16:0) (periplasm) | H2O + Phosphatidylglycerol (dihexadecanoyl, n-C16:0) → 2-Acyl-sn-glycero-3-phosphoglycerol (n-C16:0) + H+ + Hexadecanoate (n-C16:0) | periplasm | - | k141_195_59 | -
CLPNS161pp: Cardiolipin synthase (periplasmic, n-C16:1) | 2 Phosphatidylglycerol (dihexadec-9-enoyl, n-C16:1) ⇌ Cardiolipin (tetrahexadec-9-enoyl, n-C16:1) + Glycerol | periplasm | - | k141_153_11 or k141_207_115 or k141_236_17 | -
CLPNH161pp: Cardiolipin hydrolase (periplasm, n-C16:1) | Cardiolipin (tetrahexadec-9-enoyl, n-C16:1) + H2O → H+ + 1,2-dihexadec-9-enoyl-sn-glycerol 3-phosphate + Phosphatidylglycerol (dihexadec-9-enoyl, n-C16:1) | periplasm | - | - | -
PLIPA1A161pp: Phospholipase A1 (phosphatidate, n-C16:1) (periplasm) | H2O + 1,2-dihexadec-9-enoyl-sn-glycerol 3-phosphate → 2-hexadec-9-enoyl-sn-glycerol 3-phosphate + Hexadecenoate (n-C16:1) | periplasm | - | k141_195_59 | -
PLIPA2A161pp: Phospholipase A2 (phosphatidate, n-C16:1) (periplasm) | H2O + 1,2-dihexadec-9-enoyl-sn-glycerol 3-phosphate → 1-hexadec-9-enoyl-sn-glycerol 3-phosphate + H+ + Hexadecenoate (n-C16:1) | periplasm | - | k141_195_59 | -
LPLIPAL1A161pp: Lysophospholipase L1 (2-acylglycerophosphotidate, n-C16:1) (periplasm) | 1-hexadec-9-enoyl-sn-glycerol 3-phosphate + H2O → Glycerol 3-phosphate + H+ + Hexadecenoate (n-C16:1) | periplasm | - | k141_55_11 | -
PLIPA1G161pp: Phospholipase A1 (phosphatidylglycerol, n-C16:1) (periplasm) | H2O + Phosphatidylglycerol (dihexadec-9-enoyl, n-C16:1) → 2-Acyl-sn-glycero-3-phosphoglycerol (n-C16:1) + H+ + Hexadecenoate (n-C16:1) | periplasm | - | k141_195_59 | -
PLIPA2G161pp: Phospholipase A2 (phosphatidylglycerol, n-C16:1) (periplasm) | H2O + Phosphatidylglycerol (dihexadec-9-enoyl, n-C16:1) → 1-Acyl-sn-glycero-3-phosphoglycerol (n-C16:1) + H+ + Hexadecenoate (n-C16:1) | periplasm | - | k141_195_59 | -
LPLIPAL1G161pp: Lysophospholipase L1 (2-acylglycerophosphoglycerol, n-C16:1) (periplasm) | 1-Acyl-sn-glycero-3-phosphoglycerol (n-C16:1) + H2O → Glycerophosphoglycerol + H+ + Hexadecenoate (n-C16:1) | periplasm | - | k141_55_11 | -
CLPNS180pp: Cardiolipin synthase (periplasmic, n-C18:0) | 2 Phosphatidylglycerol (dioctadecanoyl, n-C18:0) ⇌ Cardiolipin (tetraoctadecanoyl, n-C18:0) + Glycerol | periplasm | - | k141_153_11 or k141_207_115 or k141_236_17 | -
CLPNH180pp: Cardiolipin hydrolase (periplasm, n-C18:0) | Cardiolipin (tetraoctadecanoyl, n-C18:0) + H2O → H+ + 1,2-dioctadecanoyl-sn-glycerol 3-phosphate + Phosphatidylglycerol (dioctadecanoyl, n-C18:0) | periplasm | - | - | -
PAPA180pp: Phosphatidate phosphatase (periplasmic, n-C18:0) | H2O + 1,2-dioctadecanoyl-sn-glycerol 3-phosphate → 1,2-Diacyl-sn-glycerol (dioctadecanoyl, n-C18:0) + Phosphate | periplasm | - | k141_31_29 | -
PLIPA1G180pp: Phospholipase A1 (phosphatidylglycerol, n-C18:0) (periplasm) | H2O + Phosphatidylglycerol (dioctadecanoyl, n-C18:0) → 2-Acyl-sn-glycero-3-phosphoglycerol (n-C18:0) + H+ + Octadecanoate (n-C18:0) | periplasm | - | k141_195_59 | -
CLPNS181pp: Cardiolipin synthase (periplasmic, n-C18:1) | 2 Phosphatidylglycerol (dioctadec-11-enoyl, n-C18:1) ⇌ Cardiolipin (tetraoctadec-11-enoyl, n-C18:1) + Glycerol | periplasm | - | k141_153_11 or k141_207_115 or k141_236_17 | -
CLPNH181pp: Cardiolipin hydrolase (periplasm, n-C18:1) | Cardiolipin (tetraoctadec-11-enoyl, n-C18:1) + H2O → H+ + 1,2-dioctadec-11-enoyl-sn-glycerol 3-phosphate + Phosphatidylglycerol (dioctadec-11-enoyl, n-C18:1) | periplasm | - | - | -
PAPA181pp: Phosphatidate phosphatase (periplasmic, n-C18:1) | H2O + 1,2-dioctadec-11-enoyl-sn-glycerol 3-phosphate → 1,2-Diacyl-sn-glycerol (dioctadec-11-enoyl, n-C18:1) + Phosphate | periplasm | - | k141_31_29 | -
PLIPA1G181d11pp: Phospholipase A1  phosphatidylglycerol  n C181   periplasm | H2O + Phosphatidylglycerol (dioctadec-11-enoyl, n-C18:1) → 2-Acyl-sn-glycero-3-phosphoglycerol (n-C18:1) + H+ + Vaccenic acid | periplasm | - | - | -
PLIPA1G181pp: Phospholipase A1 (phosphatidylglycerol, n-C18:1) (periplasm) | H2O + Phosphatidylglycerol (dioctadec-11-enoyl, n-C18:1) → 2-Acyl-sn-glycero-3-phosphoglycerol (n-C18:1) + H+ + Octadecenoate (n-C18:1) | periplasm | - | k141_195_59 | -
PGPP140pp: Phosphatidylglycerol phosphate phosphatase (periplasm, n-C14:0) | H2O + Phosphatidylglycerophosphate (ditetradecanoyl, n-C14:0) → Phosphatidylglycerol (ditetradecanoyl, n-C14:0) + Phosphate | periplasm | - | k141_31_29 or k141_34_77 | -
PGPP141pp: Phosphatidylglycerol phosphate phosphatase (periplasm, n-C14:1) | H2O + Phosphatidylglycerophosphate (ditetradec-7-enoyl, n-C14:1) → Phosphatidylglycerol (ditetradec-7-enoyl, n-C14:1) + Phosphate | periplasm | - | k141_31_29 or k141_34_77 | -
PGPP160pp: Phosphatidylglycerol phosphate phosphatase (periplasm, n-C16:0) | H2O + Phosphatidylglycerophosphate (dihexadecanoyl, n-C16:0) → Phosphatidylglycerol (dihexadecanoyl, n-C16:0) + Phosphate | periplasm | 3.1.3.27 | k141_31_29 or k141_34_77 | -
PGPP161pp: Phosphatidylglycerol phosphate phosphatase (periplasm, n-C16:1) | H2O + Phosphatidylglycerophosphate (dihexadec-9-enoyl, n-C16:1) → Phosphatidylglycerol (dihexadec-9-enoyl, n-C16:1) + Phosphate | periplasm | 3.1.3.27 | k141_31_29 or k141_34_77 | -
PGPP180pp: Phosphatidylglycerol phosphate phosphatase (periplasm, n-C18:0) | H2O + Phosphatidylglycerophosphate (dioctadecanoyl, n-C18:0) → Phosphatidylglycerol (dioctadecanoyl, n-C18:0) + Phosphate | periplasm | 3.1.3.27 | k141_31_29 or k141_34_77 | -
PGPP181pp: Phosphatidylglycerol phosphate phosphatase (periplasm, n-C18:1) | H2O + Phosphatidylglycerophosphate (dioctadec-11-enoyl, n-C18:1) → Phosphatidylglycerol (dioctadec-11-enoyl, n-C18:1) + Phosphate | periplasm | 3.1.3.27 | k141_31_29 or k141_34_77 | -
PLIPA1E120pp: Phospholipase A1 (phosphatidylethanolamine, n-C12:0) (periplasm) | H2O + Phosphatidylethanolamine (didodecanoyl, n-C12:0) → 2-Acyl-sn-glycero-3-phosphoethanolamine (n-C12:0) + Dodecanoate (n-C12:0) + H+ | periplasm | - | k141_195_59 | -
PLIPA1E140pp: Phospholipase A1 (phosphatidylethanolamine, n-C14:0) (periplasm) | H2O + Phosphatidylethanolamine (ditetradecanoyl, n-C14:0) → 2-Acyl-sn-glycero-3-phosphoethanolamine (n-C14:0) + H+ + Tetradecanoate (n-C14:0) | periplasm | - | k141_195_59 | -
PLIPA1E141pp: Phospholipase A1 (phosphatidylethanolamine, n-C14:1) (periplasm) | H2O + Phosphatidylethanolamine (ditetradec-7-enoyl, n-C14:1) → 2-Acyl-sn-glycero-3-phosphoethanolamine (n-C14:1) + H+ + Tetradecenoate (n-C14:1) | periplasm | - | k141_195_59 | -
PLIPA1E160pp: Phospholipase A1 (phosphatidylethanolamine, n-C16:0) (periplasm) | H2O + Phosphatidylethanolamine (dihexadecanoyl, n-C16:0) → 2-Acyl-sn-glycero-3-phosphoethanolamine (n-C16:0) + H+ + Hexadecanoate (n-C16:0) | periplasm | 3.1.1.32 | k141_195_59 | -
PLIPA1E161pp: Phospholipase A1 (phosphatidylethanolamine, n-C16:1) (periplasm) | H2O + Phosphatidylethanolamine (dihexadec-9enoyl, n-C16:1) → 2-Acyl-sn-glycero-3-phosphoethanolamine (n-C16:1) + H+ + Hexadecenoate (n-C16:1) | periplasm | - | k141_195_59 | -
PLIPA1E180pp: Phospholipase A1 (phosphatidylethanolamine, n-C18:0) (periplasm) | H2O + Phosphatidylethanolamine (dioctadecanoyl, n-C18:0) → 2-Acyl-sn-glycero-3-phosphoethanolamine (n-C18:0) + H+ + Octadecanoate (n-C18:0) | periplasm | 3.1.1.32 | k141_195_59 | -
PLIPA1E181pp: Phospholipase A1 (phosphatidylethanolamine, n-C18:1) (periplasm) | H2O + Phosphatidylethanolamine (dioctadec-11-enoyl, n-C18:1) → 2-Acyl-sn-glycero-3-phosphoethanolamine (n-C18:1) + H+ + Octadecenoate (n-C18:1) | periplasm | - | k141_195_59 | -
PLIPA2E120pp: Phospholipase A2 (phosphatidylethanolamine, n-C12:0) (periplasm) | H2O + Phosphatidylethanolamine (didodecanoyl, n-C12:0) → 1-Acyl-sn-glycero-3-phosphoethanolamine (n-C12:0) + Dodecanoate (n-C12:0) + H+ | periplasm | - | k141_195_59 | -
LPLIPAL1E120pp: Lysophospholipase L1 (2-acylglycerophosphoethanolamine, n-C12:0) (periplasm) | 1-Acyl-sn-glycero-3-phosphoethanolamine (n-C12:0) + H2O → Dodecanoate (n-C12:0) + Sn-Glycero-3-phosphoethanolamine + H+ | periplasm | - | k141_55_11 | -
GPDDA2pp: Glycerophosphodiester phosphodiesterase (Glycerophosphoethanolamine) | Sn-Glycero-3-phosphoethanolamine + H2O → Ethanolamine + Glycerol 3-phosphate + H+ | periplasm | 3.1.4.2, 3.1.4.46 | k141_243_11 | -
PLIPA2E141pp: Phospholipase A2 (phosphatidylethanolamine, n-C14:1) (periplasm) | H2O + Phosphatidylethanolamine (ditetradec-7-enoyl, n-C14:1) → 1-Acyl-sn-glycero-3-phosphoethanolamine (n-C14:1) + H+ + Tetradecenoate (n-C14:1) | periplasm | - | k141_195_59 | -
LPLIPAL1E141pp: Lysophospholipase L1 (2-acylglycerophosphoethanolamine, n-C14:1) (periplasm) | 1-Acyl-sn-glycero-3-phosphoethanolamine (n-C14:1) + H2O → Sn-Glycero-3-phosphoethanolamine + H+ + Tetradecenoate (n-C14:1) | periplasm | - | k141_55_11 | -
PLIPA2E161pp: Phospholipase A2 (phosphatidylethanolamine, n-C16:1) (periplasm) | H2O + Phosphatidylethanolamine (dihexadec-9enoyl, n-C16:1) → 1-Acyl-sn-glycero-3-phosphoethanolamine (n-C16:1) + H+ + Hexadecenoate (n-C16:1) | periplasm | - | k141_195_59 | -
LPLIPAL1E161pp: Lysophospholipase L1 (2-acylglycerophosphoethanolamine, n-C16:1) (periplasm) | 1-Acyl-sn-glycero-3-phosphoethanolamine (n-C16:1) + H2O → Sn-Glycero-3-phosphoethanolamine + H+ + Hexadecenoate (n-C16:1) | periplasm | - | k141_55_11 | -
CDAPPA140: CDP-Diacylglycerol pyrophostatase (n-C14:0) | CDP-1,2-ditetradecanoylglycerol + H2O → CMP + 2 H+ + 1,2-ditetradecanoyl-sn-glycerol 3-phosphate | cytosol | 3.6.1.26 | k141_148_50 | -
DASYN140: CDP-diacylglycerol synthetase (n-C14:0) | CTP + H+ + 1,2-ditetradecanoyl-sn-glycerol 3-phosphate → CDP-1,2-ditetradecanoylglycerol + Diphosphate | cytosol | 2.7.7.41 | k141_206_40 or k141_32_6 | -
PAPA140: Phosphatidate phosphatase (n-C14:0) | H2O + 1,2-ditetradecanoyl-sn-glycerol 3-phosphate → 1,2-Diacyl-sn-glycerol (ditetradecanoyl, n-C14:0) + Phosphate | cytosol | - | k141_31_29 | -
DAGK140: Diacylglycerol kinase (n-C14:0) | 1,2-Diacyl-sn-glycerol (ditetradecanoyl, n-C14:0) + ATP → ADP + H+ + 1,2-ditetradecanoyl-sn-glycerol 3-phosphate | cytosol | - | k141_84_19 | -
CDAPPA160: CDP-Diacylglycerol pyrophostatase (n-C16:0) | CDP-1,2-dihexadecanoylglycerol + H2O → CMP + 2 H+ + 1,2-dihexadecanoyl-sn-glycerol 3-phosphate | cytosol | 3.6.1.26 | k141_148_50 | -
DASYN160: CDP-diacylglycerol synthetase (n-C16:0) | CTP + H+ + 1,2-dihexadecanoyl-sn-glycerol 3-phosphate → CDP-1,2-dihexadecanoylglycerol + Diphosphate | cytosol | 2.7.7.41 | k141_206_40 or k141_32_6 | -
PAPA160: Phosphatidate phosphatase (n-C16:0) | H2O + 1,2-dihexadecanoyl-sn-glycerol 3-phosphate → 1,2-Diacyl-sn-glycerol (dihexadecanoyl, n-C16:0) + Phosphate | cytosol | 3.1.3.4 | k141_31_29 | -
DAGK160: Diacylglycerol kinase (n-C16:0) | 1,2-Diacyl-sn-glycerol (dihexadecanoyl, n-C16:0) + ATP → ADP + H+ + 1,2-dihexadecanoyl-sn-glycerol 3-phosphate | cytosol | 2.7.1.107 | k141_38_58 or k141_84_19 | -
CDAPPA180: CDP-Diacylglycerol pyrophostatase (n-C18:0) | CDP-1,2-dioctadecanoylglycerol + H2O → CMP + 2 H+ + 1,2-dioctadecanoyl-sn-glycerol 3-phosphate | cytosol | 3.6.1.26 | k141_148_50 | -
DASYN180: CDP-diacylglycerol synthetase (n-C18:0) | CTP + H+ + 1,2-dioctadecanoyl-sn-glycerol 3-phosphate → CDP-1,2-dioctadecanoylglycerol + Diphosphate | cytosol | 2.7.7.41 | k141_206_40 or k141_32_6 | -
PAPA180: Phosphatidate phosphatase (n-C18:0) | H2O + 1,2-dioctadecanoyl-sn-glycerol 3-phosphate → 1,2-Diacyl-sn-glycerol (dioctadecanoyl, n-C18:0) + Phosphate | cytosol | - | k141_31_29 | -
DAGK180: Diacylglycerol kinase (n-C18:0) | 1,2-Diacyl-sn-glycerol (dioctadecanoyl, n-C18:0) + ATP → ADP + H+ + 1,2-dioctadecanoyl-sn-glycerol 3-phosphate | cytosol | - | k141_84_19 | -
CDAPPA181: CDP-Diacylglycerol pyrophostatase (n-C18:1) | CDP-1,2-dioctadec-11-enoylglycerol + H2O → CMP + 2 H+ + 1,2-dioctadec-11-enoyl-sn-glycerol 3-phosphate | cytosol | 3.6.1.26 | k141_148_50 | -
DASYN181: CDP-diacylglycerol synthetase (n-C18:1) | CTP + H+ + 1,2-dioctadec-11-enoyl-sn-glycerol 3-phosphate → CDP-1,2-dioctadec-11-enoylglycerol + Diphosphate | cytosol | 2.7.7.41 | k141_206_40 or k141_32_6 | -
PAPA181: Phosphatidate phosphatase (n-C18:1) | H2O + 1,2-dioctadec-11-enoyl-sn-glycerol 3-phosphate → 1,2-Diacyl-sn-glycerol (dioctadec-11-enoyl, n-C18:1) + Phosphate | cytosol | - | k141_31_29 | -
DAGK181: Diacylglycerol kinase (n-C18:1) | 1,2-Diacyl-sn-glycerol (dioctadec-11-enoyl, n-C18:1) + ATP → ADP + H+ + 1,2-dioctadec-11-enoyl-sn-glycerol 3-phosphate | cytosol | - | k141_84_19 | -

Genes: k141_143_32, k141_143_31, k141_207_71, k141_207_67, k141_33_50, k141_148_84, k141_33_9, k141_110_30, k141_148_50, k141_153_11, k141_207_115, k141_236_17, k141_84_19, k141_38_58, k141_206_40, k141_32_6, k141_84_18, k141_117_76, k141_124_85, k141_124_110, k141_243_11, k141_55_11, k141_195_63, k141_31_29, k141_34_77, k141_187_57, k141_195_59, k141_52_27, k141_41_3